Model Exported from COBRA Toolbox (hongzhonglu/yeast_GEM_multi_omics_analysis): Pyruvate metabolism
Organism: Saccharomyces cerevisiae S288C
16 reactions and 22 genes.

1. acetyl-CoA synthetase
   acetate + ATP + CoA → acetyl-CoA + AMP + diphosphate  (cytoplasm)
   Genes: ACS1 or ACS2

2. acetyl-CoA synthetase nuclear
   acetate + ATP + CoA → acetyl-CoA + AMP + diphosphate  (cytoplasm)
   Genes: ACS2

3. homocitrate synthase
   2-oxoglutarate + acetyl-CoA + H2O → CoA + H+ + homocitrate  (cytoplasm)
   Genes: LYS21 or LYS20
   Note: MetaNetX ID curated (PR #220)

4. aldehyde dehydrogenase (acetylaldehyde, NADP)
   acetaldehyde + H2O + NADP(+) → acetate + 2 H+ + NADPH  (cytoplasm)
   Genes: ALD5 or ALD4

5. acetyl-CoA synthetase
   acetate + ATP + CoA → acetyl-CoA + AMP + diphosphate  (cytoplasm)
   Genes: ACS1

6. homocitrate synthase
   2-oxoglutarate + acetyl-CoA + H2O → CoA + H+ + homocitrate  (cytoplasm)
   Genes: LYS21 or LYS20
   Note: MetaNetX ID curated (PR #220)

7. malic enzyme (NADP)
   (S)-malate + NADP(+) → CO2 + NADPH + pyruvate  (cytoplasm)
   Genes: MAE1

8. (R)-2-hydroxyglutarate:pyruvate oxidoreductase
   pyruvate + 2-hydroxyglutarate → (R)-lactate + 2-oxoglutarate  (cytoplasm)
   Genes: DLD2 or DLD3

9. (R)-lactate:ferricytochrome-c 2-oxidoreductase
   (R)-lactate + 2 ferricytochrome c → 2 ferrocytochrome c + pyruvate  (cytoplasm)
   Genes: (DLD2 and CYC7) or (DLD2 and CYC1)
   Note: MetaNetX ID curated (PR #220)

10. (R)-lactate:ferricytochrome-c 2-oxidoreductase
   (R)-lactate + 2 ferricytochrome c → 2 ferrocytochrome c + pyruvate  (cytoplasm)
   Genes: (DLD1 and CYC7) or (DLD1 and CYC1) or (CYC7 and DLD3) or (DLD3 and CYC1)
   Note: MetaNetX ID curated (PR #220)

11. pyruvate carboxylase
   ATP + bicarbonate + pyruvate → ADP + H+ + oxaloacetate + phosphate  (cytoplasm)
   Genes: PYC2 or PYC1

12. hydroxyacylglutathione hydrolase
   (R)-S-lactoylglutathione + H2O → (R)-lactate + glutathione + H+  (cytoplasm)
   Genes: GLO2

13. (R)-lactate hydro-lyase
   (R)-lactate + H+ ⇌ H2O + methylglyoxal  (cytoplasm)
   Genes: HSP31 or SNO4 or HSP33 or HSP32
   Note: added after new annotation (PR #142)

14. L-lactaldehyde:NADP+ 1-oxidoreductase
   H+ + methylglyoxal + NADPH → (S)-lactaldehyde + NADP(+)  (cytoplasm)
   Genes: GRE3 or GRE2

15. lactaldehyde dehydrogenase
   (S)-lactaldehyde + H2O + NAD → (S)-lactate + 2 H+ + NADH  (cytoplasm)
   Genes: GRE2

16. lactoylglutathione lyase
   glutathione + methylglyoxal → (R)-S-lactoylglutathione  (cytoplasm)
   Genes: GLO1

Genes: DLD1, CYC7, CYC1, DLD3, DLD2, ACS1, ACS2, ALD5, ALD4, LYS21, LYS20, GLO2, GRE3, GRE2, GLO1, MAE1, PYC2, PYC1, HSP31, SNO4, HSP33, HSP32